Fatty acid biosynthesis in an organism or community that the file does not name
Subsystem of p_simiae_model_glucose_min (gestrellaa/p_simiae_modeling), a genome-scale metabolic model of an organism or community that the file does not name. It holds 36 reactions and 31 genes.
The model file names no subsystems; reactions are grouped by the subsystem or pathway that their identifiers have in BiGG, VMH, KEGG or MetaCyc, so a group may be only a fragment of its pathway.

reaction | equation | compartment | EC | gene rule | PMID
rxn05334_c0: (3R)-3-Hydroxybutanoyl-[acyl-carrier-protein] hydro-lyase | (R)-3-Hydroxyoctanoyl-[acyl-carrier protein] <-> H2O + (2E)-Octenoyl-[acp] | cytosol | 2.3.1.86, 4.2.1.58, 4.2.1.59, 2.3.1.85, 4.2.1.61 | gene-AC1VVY_RS09870 or gene-AC1VVY_RS07165 | -
rxn05325_c0: Octanoyl-[acyl-carrier protein]:malonyl-CoA C-acyltransferase(decarboxylating, oxoacyl- and enoyl-reducing) | NADH + H+ + (2E)-Octenoyl-[acp] -> NAD + Octanoyl-ACP | cytosol | 2.3.1.86, 1.3.1.9 | gene-AC1VVY_RS08880 | -
rxn05343_c0: Octanoyl-[acyl-carrier protein]:malonyl-[acyl-carrier-protein] C-acyltransferase (decarboxylating) | Octanoyl-ACP + Malonyl-acyl-carrierprotein- -> CO2 + 3-oxodecanoyl-acp + ACP | cytosol | 2.3.1.86, 2.3.1.179, 2.3.1.180, 2.3.1.85, 2.3.1.41 | gene-AC1VVY_RS20795 or gene-AC1VVY_RS09865 or (gene-AC1VVY_RS14655 and gene-AC1VVY_RS22355) or gene-AC1VVY_RS02945 or gene-AC1VVY_RS03020 | -
rxn05338_c0: (3R)-3-Hydroxydecanoyl-[acyl-carrier-protein]:NADP+ oxidoreductase | NADP + (R)-3-Hydroxydecanoyl-[acyl-carrier protein] <-> NADPH + H+ + 3-oxodecanoyl-acp | cytosol | 2.3.1.85, 1.1.1.100, 2.3.1.86 | gene-AC1VVY_RS22365 or gene-AC1VVY_RS02935 or (gene-AC1VVY_RS16150 and gene-AC1VVY_RS04030) | -
rxn05458_c0: [Acyl-carrier-protein] acetyltransferase | CoA + H+ + hexadecanoyl-acp <-> Palmitoyl-CoA + ACP | cytosol | - | gene-AC1VVY_RS22370 and gene-AC1VVY_RS27610 | -
rxn05465_c0: Malonyl-CoA:[acyl-carrier-protein] S-malonyltransferase | H+ + Malonyl-CoA + ACP <-> CoA + Malonyl-acyl-carrierprotein- | cytosol | 2.3.1.85, 2.3.1.39, 2.3.1.86 | gene-AC1VVY_RS25480 and gene-AC1VVY_RS22360 and gene-AC1VVY_RS22370 and gene-AC1VVY_RS27610 and gene-AC1VVY_RS03010 and gene-AC1VVY_RS03005 | -
rxn05346_c0: butyryl-[acyl-carrier protein]:malonyl-[acyl-carrier-protein] C-acyltransferase (decarboxylating) | Butyryl-ACP + Malonyl-acyl-carrierprotein- -> CO2 + 3-Oxohexanoyl-[acp] + ACP | cytosol | 2.3.1.86, 2.3.1.179, 2.3.1.180, 2.3.1.85, 2.3.1.41 | gene-AC1VVY_RS20795 or gene-AC1VVY_RS09865 or gene-AC1VVY_RS02930 or (gene-AC1VVY_RS14655 and gene-AC1VVY_RS22355) or gene-AC1VVY_RS02945 or gene-AC1VVY_RS03020 | -
rxn05337_c0: (3R)-3-Hydroxyhexanoyl-[acyl-carrier-protein]:NADP+ oxidoreductase | NADP + D-3-Hydroxyhexanoyl-[acp] <-> NADPH + 3-Oxohexanoyl-[acp] | cytosol | 2.3.1.85, 1.1.1.100, 2.3.1.86 | gene-AC1VVY_RS22365 or gene-AC1VVY_RS02935 or (gene-AC1VVY_RS16150 and gene-AC1VVY_RS04030) | -
rxn05349_c0: acetyl-CoA:[acyl-carrier-protein] S-acetyltransferase | Acetyl-CoA + ACP <-> CoA + Acetyl-ACP | cytosol | 2.3.1.38, 2.3.1.86, 2.3.1.179, 2.3.1.180, 2.3.1.85 | gene-AC1VVY_RS03010 and gene-AC1VVY_RS03005 and gene-AC1VVY_RS22360 and gene-AC1VVY_RS25480 | -
rxn05347_c0: Acyl-[acyl-carrier-protein]:malonyl-[acyl-carrier-protein] C-acyltransferase (decarboxylating) | Malonyl-acyl-carrierprotein- + Acetyl-ACP -> CO2 + Acetoacetyl-ACP + ACP | cytosol | 2.3.1.86, 2.3.1.179, 2.3.1.180, 2.3.1.85, 2.3.1.41 | gene-AC1VVY_RS20795 or gene-AC1VVY_RS09865 or gene-AC1VVY_RS02930 or (gene-AC1VVY_RS14655 and gene-AC1VVY_RS22355) or gene-AC1VVY_RS02945 or gene-AC1VVY_RS03020 | -
rxn05339_c0: (3R)-3-Hydroxybutanoyl-[acyl-carrier protein]:NADP+ oxidoreductase | NADP + (R)-3-Hydroxybutanoyl-[acyl-carrier protein] <-> NADPH + Acetoacetyl-ACP | cytosol | 2.3.1.85, 1.1.1.100, 2.3.1.86 | gene-AC1VVY_RS22365 or gene-AC1VVY_RS02935 or (gene-AC1VVY_RS16150 and gene-AC1VVY_RS04030) | -
rxn05350_c0: hexanoyl-[acyl-carrier protein]:malonyl-[acyl-carrier-protein] C-acyltransferase (decarboxylating) | H+ + Hexanoyl-ACP + Malonyl-acyl-carrierprotein- -> CO2 + 3-oxooctanoyl-acp + ACP | cytosol | 2.3.1.86, 2.3.1.179, 2.3.1.180, 2.3.1.85, 2.3.1.41 | gene-AC1VVY_RS20795 or gene-AC1VVY_RS09865 or gene-AC1VVY_RS02930 or (gene-AC1VVY_RS14655 and gene-AC1VVY_RS22355) or gene-AC1VVY_RS02945 or gene-AC1VVY_RS03020 | -
rxn05341_c0: (3R)-3-Hydroxyoctanoyl-[acyl-carrier-protein]:NADP+ oxidoreductase | NADP + (R)-3-Hydroxyoctanoyl-[acyl-carrier protein] <-> NADPH + H+ + 3-oxooctanoyl-acp | cytosol | 2.3.1.85, 1.1.1.100, 2.3.1.86 | gene-AC1VVY_RS22365 or gene-AC1VVY_RS02935 or (gene-AC1VVY_RS16150 and gene-AC1VVY_RS04030) | -
rxn08766_c0: FabH | Acetyl-CoA + Malonyl-acyl-carrierprotein- -> CoA + CO2 + Acetoacetyl-ACP | cytosol | 2.3.1.180 | gene-AC1VVY_RS20795 | -
rxn05348_c0: Decanoyl-[acyl-carrier protein]:malonyl-[acyl-carrier-protein] C-acyltransferase (decarboxylating) | Decanoyl-ACP + Malonyl-acyl-carrierprotein- -> CO2 + 3-oxododecanoyl-acp + ACP | cytosol | 2.3.1.86, 2.3.1.179, 2.3.1.180, 2.3.1.85, 2.3.1.41 | gene-AC1VVY_RS20795 or gene-AC1VVY_RS09865 or (gene-AC1VVY_RS14655 and gene-AC1VVY_RS22355) or gene-AC1VVY_RS02945 or gene-AC1VVY_RS03020 | -
rxn05340_c0: (3R)-3-Hydroxydodecanoyl-[acyl-carrier-protein]:NADP+ oxidoreductase | NADP + D-3-Hydroxydodecanoyl-[acp] <-> NADPH + 3-oxododecanoyl-acp | cytosol | 2.3.1.85, 1.1.1.100, 2.3.1.86 | gene-AC1VVY_RS22365 or (gene-AC1VVY_RS16150 and gene-AC1VVY_RS04030) | -
rxn05345_c0: dodecanoyl-[acyl-carrier-protein]:malonyl-[acyl-carrier-protein] C-acyltransferase (decarboxylating) | Dodecanoyl-ACP + Malonyl-acyl-carrierprotein- -> CO2 + 3-oxotetradecanoyl-acp + ACP | cytosol | 2.3.1.86, 2.3.1.179, 2.3.1.180, 2.3.1.85, 2.3.1.41 | gene-AC1VVY_RS20795 or gene-AC1VVY_RS09865 or (gene-AC1VVY_RS14655 and gene-AC1VVY_RS22355) or gene-AC1VVY_RS02945 or gene-AC1VVY_RS03020 | -
rxn05342_c0: (3R)-3-Hydroxytetradecanoyl-[acyl-carrier-protein]:NADP+ oxidoreductase | NADP + HMA <-> NADPH + 3-oxotetradecanoyl-acp | cytosol | 2.3.1.85, 1.1.1.100, 2.3.1.86 | gene-AC1VVY_RS22365 or (gene-AC1VVY_RS16150 and gene-AC1VVY_RS04030) | -
rxn05344_c0: Tetradecanoyl-[acyl-carrier protein]:malonyl-[acyl-carrier-protein] C-acyltransferase (decarboxylating) | Myristoyl-ACP + Malonyl-acyl-carrierprotein- -> CO2 + 3-oxohexadecanoyl-acp + ACP | cytosol | 2.3.1.86, 2.3.1.179, 2.3.1.180, 2.3.1.85, 2.3.1.41 | gene-AC1VVY_RS20795 or gene-AC1VVY_RS09865 or gene-AC1VVY_RS02930 or (gene-AC1VVY_RS14655 and gene-AC1VVY_RS22355) or gene-AC1VVY_RS02945 or gene-AC1VVY_RS03020 | -
rxn05336_c0: (3R)-3-Hydroxypalmitoyl-[acyl-carrier-protein]:NADP+ oxidoreductase | NADP + R-3-hydroxypalmitoyl-acyl-carrierprotein- <-> NADPH + 3-oxohexadecanoyl-acp | cytosol | 2.3.1.85, 1.1.1.100, 2.3.1.86 | gene-AC1VVY_RS22365 or gene-AC1VVY_RS02935 or (gene-AC1VVY_RS16150 and gene-AC1VVY_RS04030) | -
rxn06672_c0: biotin-carboxyl-carrier-protein:carbon-dioxide ligase (ADP-forming) | ATP + H2CO3 + Holo-[carboxylase] -> ADP + Phosphate + H+ + Carboxybiotin-carboxyl-carrier protein | cytosol | 6.3.4.14 | gene-AC1VVY_RS26625 and gene-AC1VVY_RS03855 and gene-AC1VVY_RS03860 | -
rxn05329_c0: (3R)-3-Hydroxybutanoyl-[acyl-carrier-protein] hydro-lyase | (R)-3-Hydroxybutanoyl-[acyl-carrier protein] <-> H2O + But-2-enoyl-[acyl-carrier protein] | cytosol | 4.2.1.58 | gene-AC1VVY_RS09870 or gene-AC1VVY_RS07165 | -
rxn05322_c0: Butyryl-[acyl-carrier protein]:malonyl-CoA C-acyltransferase(decarboxylating, oxoacyl- and enoyl-reducing) | NADH + 2 H+ + But-2-enoyl-[acyl-carrier protein] -> NAD + Butyryl-ACP | cytosol | 2.3.1.86, 1.3.1.9 | gene-AC1VVY_RS08880 | -
rxn05335_c0: (3R)-3-Hydroxypalmitoyl-[acyl-carrier-protein] hydro-lyase | HMA <-> H2O + (2E)-Tetradecenoyl-[acp] | cytosol | 2.3.1.85, 2.3.1.86, 4.2.1.61, 4.2.1.59 | gene-AC1VVY_RS09870 or gene-AC1VVY_RS07165 | -
rxn05323_c0: Tetradecanoyl-[acyl-carrier protein]:malonyl-CoA C-acyltransferase(decarboxylating, oxoacyl- and enoyl-reducing) | NADH + 2 H+ + (2E)-Tetradecenoyl-[acp] -> NAD + Myristoyl-ACP | cytosol | 2.3.1.86, 1.3.1.9 | gene-AC1VVY_RS08880 | -
rxn05330_c0: (3R)-3-Hydroxybutanoyl-[acyl-carrier-protein] hydro-lyase | D-3-Hydroxyhexanoyl-[acp] <-> H2O + (2E)-Hexenoyl-[acp] | cytosol | 2.3.1.85, 4.2.1.58, 2.3.1.86, 4.2.1.59 | gene-AC1VVY_RS09870 or gene-AC1VVY_RS07165 | -
rxn05326_c0: Hexanoyl-[acyl-carrier protein]:malonyl-CoA C-acyltransferase(decarboxylating, oxoacyl- and enoyl-reducing) | NADH + H+ + (2E)-Hexenoyl-[acp] -> NAD + Hexanoyl-ACP | cytosol | 2.3.1.86, 1.3.1.9 | gene-AC1VVY_RS08880 | -
rxn00947_c0: Palmitate:CoA ligase (AMP-forming) | ATP + CoA + Palmitate -> PPi + AMP + H+ + Palmitoyl-CoA | cytosol | 6.2.1.3 | gene-AC1VVY_RS16135 and gene-AC1VVY_RS09905 and gene-AC1VVY_RS22995 and gene-AC1VVY_RS14595 and gene-AC1VVY_RS22990 | -
rxn05331_c0: (3R)-3-Hydroxybutanoyl-[acyl-carrier-protein] hydro-lyase | D-3-Hydroxydodecanoyl-[acp] <-> H2O + (2E)-Dodecenoyl-[acp] | cytosol | 2.3.1.86, 4.2.1.58, 4.2.1.59, 4.2.1.60, 2.3.1.85, 4.2.1.61 | gene-AC1VVY_RS09870 or gene-AC1VVY_RS07165 | -
rxn05324_c0: Dodecanoyl-[acyl-carrier protein]:malonyl-CoA C-acyltransferase(decarboxylating, oxoacyl- and enoyl-reducing) | NADH + 2 H+ + (2E)-Dodecenoyl-[acp] -> NAD + Dodecanoyl-ACP | cytosol | 2.3.1.86, 1.3.1.9 | gene-AC1VVY_RS08880 | -
rxn00533_c0: Acetyl-CoA:carbon-dioxide ligase (ADP-forming) | ATP + Acetyl-CoA + H2CO3 -> ADP + Phosphate + H+ + Malonyl-CoA | cytosol | 6.4.1.2 | gene-AC1VVY_RS26330 or gene-AC1VVY_RS07190 or gene-AC1VVY_RS19515 | -
rxn05332_c0: (3R)-3-Hydroxypalmitoyl-[acyl-carrier-protein] hydro-lyase | R-3-hydroxypalmitoyl-acyl-carrierprotein- <-> H2O + (2E)-Hexadecenoyl-[acp] | cytosol | 2.3.1.85, 2.3.1.86, 4.2.1.61 | gene-AC1VVY_RS09870 or gene-AC1VVY_RS07165 | -
rxn05328_c0: Hexadecanoyl-[acyl-carrier protein]:malonyl-CoA C-acyltransferase(decarboxylating, oxoacyl- and enoyl-reducing) | NADH + H+ + (2E)-Hexadecenoyl-[acp] -> NAD + hexadecanoyl-acp | cytosol | 2.3.1.86, 1.3.1.9 | gene-AC1VVY_RS08880 | -
rxn05333_c0: (3R)-3-Hydroxybutanoyl-[acyl-carrier-protein] hydro-lyase | (R)-3-Hydroxydecanoyl-[acyl-carrier protein] <-> H2O + H+ + (2E)-Decenoyl-[acp] | cytosol | 2.3.1.86, 4.2.1.58, 4.2.1.60, 2.3.1.85, 4.2.1.61 | gene-AC1VVY_RS09870 or gene-AC1VVY_RS07165 | -
rxn05327_c0: Decanoyl-[acyl-carrier protein]:malonyl-CoA C-acyltransferase(decarboxylating, oxoacyl- and enoyl-reducing) | NADH + 2 H+ + (2E)-Decenoyl-[acp] -> NAD + Decanoyl-ACP | cytosol | 2.3.1.86, 1.3.1.9 | gene-AC1VVY_RS08880 | -
rxn07455_c0: decenoyl-[acyl-carrier-protein] delta2-trans-delta3-cis-isomerase | (2E)-Decenoyl-[acp] <-> cis-3-Decenoyl-[acyl-carrier protein] | cytosol | 5.3.3.14 | gene-AC1VVY_RS09870 or gene-AC1VVY_RS09870 | -